Model Exported from COBRA Toolbox (pwendering/COMMIT): Reactions with no subsystem (part 3 of 8)
Organism: an organism or community that the file does not name
1737 reactions and 1016 genes.

418. MNXR104649_c
   3 Sulfite + H2O + O2 -> GALACTOSYLCERAMIDE-SULFATE + Hydrogen peroxide  (cytosol)
   Genes: Soil777|Soil777.peg.1296 or Soil777|Soil777.peg.2828

419. MNXR95863_c
   Adenosine 5'-phosphosulfate + ATP <-> bis(5'-adenosyl) tetraphosphate + GALACTOSYLCERAMIDE-SULFATE  (cytosol)
   Genes: Soil777|Soil777.peg.1439

420. MNXR95435_c
   H+ + ATP + ADP <-> bis(5'-adenosyl) tetraphosphate + Phosphate  (cytosol)
   Genes: Soil777|Soil777.peg.221 or Soil777|Soil777.peg.312

421. MNXR139764_c
   5 H2O + Thiosulfate + 16 Ferricytochrome c C42H52FeN8O6S2 <-> 10 H+ + 2 GALACTOSYLCERAMIDE-SULFATE + 24 Ferrocytochrome C  (cytosol)
   Genes: Soil777|Soil777.peg.4330 or Soil777|Soil777.peg.2220

422. MNXR138955_c
   4 H+ + O2 + 4 Ferrocytochrome C <-> 2 H2O + 4 Ferricytochrome c C42H52FeN8O6S2  (cytosol)
   Genes: Soil777|Soil777.peg.1473

423. MNXR138959_c
   L-Lactate + 2 Ferricytochrome c C42H52FeN8O6S2 <-> 2 H+ + Pyruvate + 2 Ferrocytochrome C  (cytosol)
   Genes: Soil777|Soil777.peg.3914 or (Soil777|Soil777.peg.3406 and Soil777|Soil777.peg.3912)

424. MNXR102427_c
   H+ + Lipoamide C8H15NOS2 + Pyruvate -> CO2 + S-Acetyldihydrolipoamide  (cytosol)

425. MNXR102515_c
   H+ + CoA + Pyruvate + Flavodoxin (oxidized) - obsolete -> CO2 + Acetyl-CoA + Flavodoxin (reduced) - obsolete  (cytosol)
   Genes: Soil777|Soil777.peg.2685 or Soil777|Soil777.peg.3245

426. MNXR104275_c
   Acetyl-CoA + L-Serine <-> CoA + O-Acetyl-L-serine  (cytosol)
   Genes: Soil777|Soil777.peg.1550

427. MNXR95414_c
   O-Acetyl-L-serine + 2 hydrogen selenide -> H+ + Acetate + L-selenocysteine  (cytosol)
   Genes: Soil777|Soil777.peg.2328

428. MNXR106854_c
   Butanoyl-CoA + Acetate <-> Acetyl-CoA + Butyrate  (cytosol)
   Genes: Soil777|Soil777.peg.525

429. MNXR132738_c
   H2O + Acetyl-CoA + 3-Methyl-2-oxobutanoate -> H+ + CoA + 2 Isopropylmalate  (cytosol)
   Genes: Soil777|Soil777.peg.738 or Soil777|Soil777.peg.561

430. MNXR132709_c
   2 Isopropylmalate <-> 2-Isopropylmaleate + H2O  (cytosol)
   Genes: Soil777|Soil777.peg.2462 or Soil777|Soil777.peg.2894 or Soil777|Soil777.peg.3537

431. MNXR100827_c
   3-Carboxy-2-hydroxy-4-methylpentanoate <-> 2-Isopropylmaleate + H2O  (cytosol)
   Genes: Soil777|Soil777.peg.2430 or Soil777|Soil777.peg.2431 or Soil777|Soil777.peg.607 or Soil777|Soil777.peg.609 or (Soil777|Soil777.peg.2430 and Soil777|Soil777.peg.2431) or (Soil777|Soil777.peg.607 and Soil777|Soil777.peg.609) or (Soil777|Soil777.peg.608 and Soil777|Soil777.peg.609) or (Soil777|Soil777.peg.607 and Soil777|Soil777.peg.608 and Soil777|Soil777.peg.609)

432. MNXR141683_c
   3 Isopropylmalate <-> 2-Isopropylmaleate + H2O  (cytosol)
   Genes: Soil777|Soil777.peg.721 or (Soil777|Soil777.peg.2127 and Soil777|Soil777.peg.2129 and Soil777|Soil777.peg.722 and Soil777|Soil777.peg.720) or Soil777|Soil777.peg.2128

433. MNXR95220_c
   Acetyl-CoA + Carboxybiotin carboxyl carrier protein -> Malonyl-CoA + Holo carboxylase  (cytosol)
   Genes: Soil777|Soil777.peg.2839 and Soil777|Soil777.peg.2839

434. MNXR99386_c
   3 H+ + Decanoate (n-C10:0) + Malonyl-CoA + 2 NADPH -> CoA + CO2 + Dodecanoate (n-C12:0) + H2O + 2 NADP+  (cytosol)
   Genes: Soil777|Soil777.peg.2677

435. MNXR99406_c
   4 H+ + Hexadecanoate (n-C16:0) + O2 + Malonyl-CoA + 3 NADPH -> CoA + CO2 + 3 H2O + Octadecenoate (n-C18:1) + 3 NADP+  (cytosol)
   Genes: Soil777|Soil777.peg.2684 or Soil777|Soil777.peg.4264

436. MNXR106487_c
   Pyruvate + Malonyl-CoA <-> Acetyl-CoA + Oxaloacetate  (cytosol)
   Genes: Soil777|Soil777.peg.2954 or Soil777|Soil777.peg.4186 or Soil777|Soil777.peg.3051 or Soil777|Soil777.peg.3053

437. MNXR138455_c
   Acetyl-CoA + D Glucosamine1 phosphate -> H+ + CoA + N-Acetyl-D-glucosamine 1-phosphate  (cytosol)
   Genes: Soil777|Soil777.peg.1974 or Soil777|Soil777.peg.3317 or Soil777|Soil777.peg.330 or Soil777|Soil777.peg.2644 or Soil777|Soil777.peg.2945 or Soil777|Soil777.peg.131

438. MNXR137995_c
   N-Acetyl-D-glucosamine 6-phosphate <-> N-Acetyl-D-glucosamine 1-phosphate  (cytosol)
   Genes: Soil777|Soil777.peg.3900

439. MNXR138899_c
   H+ + UTP + N-Acetyl-D-glucosamine 1-phosphate -> Diphosphate + UDP-N-acetyl-D-glucosamine  (cytosol)
   Genes: Soil777|Soil777.peg.77

440. MNXR138898_c
   UDP-N-acetyl-D-glucosamine + Phosphoenolpyruvate -> Phosphate + UDP-N-acetyl-3-O-(1-carboxyvinyl)-D-glucosamine  (cytosol)
   Genes: Soil777|Soil777.peg.80

441. MNXR138902_c
   H+ + NADPH + UDP-N-acetyl-3-O-(1-carboxyvinyl)-D-glucosamine -> NADP+ + UDP-N-acetylmuramate  (cytosol)
   Genes: Soil777|Soil777.peg.2334

442. MNXR138901_c
   ATP + L-Alanine + UDP-N-acetylmuramate -> H+ + ADP + Phosphate + UDP-N-acetylmuramoyl-L-alanine  (cytosol)
   Genes: Soil777|Soil777.peg.2334

443. MNXR138900_c
   ATP + D-Glutamate + UDP-N-acetylmuramoyl-L-alanine -> H+ + ADP + Phosphate + UDP-N-acetylmuramoyl-L-alanyl-D-glutamate  (cytosol)
   Genes: Soil777|Soil777.peg.4389

444. MNXR138890_c
   ATP + Meso-2,6-Diaminoheptanedioate + UDP-N-acetylmuramoyl-L-alanyl-D-glutamate -> H+ + UDP-N-acetylmuramoyl-L-alanyl-D-gamma-glutamyl-meso-2,6-diaminopimelate + ADP + Phosphate  (cytosol)

445. MNXR109004_c
   UDP-N-acetylmuramoyl-L-alanyl-D-gamma-glutamyl-meso-2,6-diaminopimelate + ATP + D-Alanyl-D-alanine -> H+ + UDP-N-acetylmuramoyl-L-alanyl-D-glutamyl-meso-2,6-diaminopimeloyl-D-alanyl-D-alanine + ADP + Phosphate  (cytosol)
   Genes: Soil777|Soil777.peg.4369

446. MNXR109725_c
   UDP-N-acetylmuramoyl-L-alanyl-D-glutamyl-meso-2,6-diaminopimeloyl-D-alanyl-D-alanine + di-trans,octa-cis-undecaprenyl phosphate -> Undecaprenyl-diphospho-N-acetylmuramoyl-L-alanyl-D-glutamyl-meso-2,6-diaminopimeloyl-D-alanyl-D-alanine + UMP  (cytosol)
   Genes: Soil777|Soil777.peg.353 or Soil777|Soil777.peg.187

447. MNXR136005_c
   ATP + L-alanine-D-glutamate-meso-2,6-diaminoheptanedioate + UDP-N-acetylmuramate -> H+ + UDP-N-acetylmuramoyl-L-alanyl-D-gamma-glutamyl-meso-2,6-diaminopimelate + ADP + Phosphate  (cytosol)
   Genes: Soil777|Soil777.peg.1526

448. MNXR105032_c
   UDP-N-acetyl-D-glucosamine + Phosphoenolpyruvate <-> UDP N acetylglucosamine enolpyruvate + Phosphate  (cytosol)
   Genes: Soil777|Soil777.peg.2283 or Soil777|Soil777.peg.4258 or Soil777|Soil777.peg.143 or Soil777|Soil777.peg.1216 or Soil777|Soil777.peg.2362 or Soil777|Soil777.peg.2393 or Soil777|Soil777.peg.2953 or Soil777|Soil777.peg.3928 or Soil777|Soil777.peg.969 or Soil777|Soil777.peg.2296 or Soil777|Soil777.peg.3920 or Soil777|Soil777.peg.1302 or Soil777|Soil777.peg.838 or Soil777|Soil777.peg.3610 or Soil777|Soil777.peg.2772 or Soil777|Soil777.peg.3065 or Soil777|Soil777.peg.1521

449. MNXR141983_c
   NADP+ + UDP MurNAc <-> H+ + UDP N acetylglucosamine enolpyruvate + NADPH  (cytosol)
   Genes: Soil777|Soil777.peg.1377

450. MNXR141027_c
   H+ + UDP N acetylglucosamine enolpyruvate + NADPH -> NADP+ + UDP-N-acetyl-α-D-muramate  (cytosol)
   Genes: Soil777|Soil777.peg.736

451. MNXR141024_c
   ATP + L-Alanine + UDP-N-acetyl-α-D-muramate -> H+ + UDP-N-acetyl-α-D-muramoyl-L-alanine + ADP + Phosphate  (cytosol)
   Genes: Soil777|Soil777.peg.445

452. MNXR105038_c
   UDP-N-acetyl-α-D-muramoyl-L-alanine + ATP + D-Glutamate -> H+ + ADP + Phosphate + UDP-N-acetyl-α-D-muramoyl-L-alanyl-D-glutamate  (cytosol)
   Genes: Soil777|Soil777.peg.299

453. MNXR107722_c
   ATP + Meso-2,6-Diaminoheptanedioate + UDP-N-acetyl-α-D-muramoyl-L-alanyl-D-glutamate -> H+ + UDP-N-acetylmuramoyl-L-alanyl-D-gamma-glutamyl-meso-2,6-diaminopimelate + ADP + Phosphate  (cytosol)
   Genes: Soil777|Soil777.peg.451

454. MNXR108012_c
   UDP-N-acetyl-α-D-muramate + NAD+ <-> H+ + NADH + UDP N acetylglucosamine enolpyruvate  (cytosol)
   Genes: Soil777|Soil777.peg.119 or Soil777|Soil777.peg.238

455. MNXR112349_c
   2 UDP-N-acetyl-D-glucosamine + di-trans,octa-cis-undecaprenyl phosphate -> Undecaprenyl diphospho N acetyl glucosamine + UMP  (cytosol)
   Genes: Soil777|Soil777.peg.970

456. MNXR106546_c
   Malyl CoA <-> Acetyl-CoA + Glyoxylate  (cytosol)
   Genes: Soil777|Soil777.peg.634 or Soil777|Soil777.peg.2456 or Soil777|Soil777.peg.3830 or Soil777|Soil777.peg.3591 or Soil777|Soil777.peg.2391 or Soil777|Soil777.peg.3775 or Soil777|Soil777.peg.2684 or Soil777|Soil777.peg.4264 or Soil777|Soil777.peg.592 or Soil777|Soil777.peg.2277 or Soil777|Soil777.peg.2397 or Soil777|Soil777.peg.2678 or Soil777|Soil777.peg.3628

457. RXN-20154_c
   Acetyl-CoA + a [protein]-L-cysteine <-> CoA + a [protein] S-acetyl-L-cysteine  (cytosol)
   Genes: Soil777|Soil777.peg.330 or Soil777|Soil777.peg.131

458. RXN-20155_c
   Acetyl-CoA + a [protein] S-acetyl-L-cysteine <-> Acetoacetyl-CoA + a [protein]-L-cysteine  (cytosol)
   Genes: Soil777|Soil777.peg.330 or Soil777|Soil777.peg.131

459. MNXR107256_c
   H+ + Acetoacetyl-CoA + NADPH -> R 3 Hydroxybutanoyl CoA + NADP+  (cytosol)
   Genes: Soil777|Soil777.peg.3902

460. MNXR108069_c
   (S)-3-Hydroxybutanoyl-CoA <-> R 3 Hydroxybutanoyl CoA  (cytosol)
   Genes: Soil777|Soil777.peg.2580

461. MNXR118585_c
   R 3 Hydroxybutanoyl CoA + H2O -> H+ + CoA + R 3 Hydroxybutanoate  (cytosol)
   Genes: Soil777|Soil777.peg.3639

462. MNXR96232_c
   R 3 Hydroxybutanoate + NAD+ <-> H+ + NADH + Acetoacetate  (cytosol)
   Genes: Soil777|Soil777.peg.3461 or Soil777|Soil777.peg.3386

463. MNXR113893_c
   Acetyl-CoA + maltose 6 phosphate <-> Acetoacetate + (S)-3-aminobutanoyl-CoA  (cytosol)
   Genes: Soil777|Soil777.peg.334

464. MNXR95136_c
   CoA + Acetoacetate + ATP -> Diphosphate + Acetoacetyl-CoA + AMP  (cytosol)
   Genes: Soil777|Soil777.peg.366 or Soil777|Soil777.peg.775 or Soil777|Soil777.peg.4163

465. MNXR95193_c
   Acetoacetate + Acetyl-CoA <-> Acetoacetyl-CoA + Acetate  (cytosol)
   Genes: Soil777|Soil777.peg.2677

466. MNXR106951_c
   Acetoacetate + Butanoyl-CoA <-> Acetoacetyl-CoA + Butyrate  (cytosol)
   Genes: Soil777|Soil777.peg.3628 or Soil777|Soil777.peg.2397 or Soil777|Soil777.peg.2677

467. MNXR100565_c
   H+ + Acetoacetyl-CoA + NADPH -> (S)-3-Hydroxybutanoyl-CoA + NADP+  (cytosol)
   Genes: Soil777|Soil777.peg.4376

468. MNXR97883_c
   (S)-3-Hydroxybutanoyl-CoA <-> H2O + Crotonoyl-CoA  (cytosol)
   Genes: Soil777|Soil777.peg.1367 or Soil777|Soil777.peg.2416 or Soil777|Soil777.peg.2630 or Soil777|Soil777.peg.3825

469. MNXR95302_c
   Crotonoyl-CoA + FADH2 -> H+ + Butanoyl-CoA + FAD  (cytosol)
   Genes: Soil777|Soil777.peg.1630

470. MNXR115742_c
   H+ + Butanoyl-CoA + ETF-Oxidized <-> Crotonoyl-CoA + ETF-Reduced  (cytosol)
   Genes: Soil777|Soil777.peg.2678

471. MNXR109706_c
   H2O + Crotonoyl-CoA <-> 3-Hydroxybutanoyl-CoA  (cytosol)
   Genes: Soil777|Soil777.peg.1633 or Soil777|Soil777.peg.1410 or Soil777|Soil777.peg.3621 or Soil777|Soil777.peg.3380

472. MNXR109694_c
   3-Hydroxybutanoyl-CoA + NADP+ <-> H+ + Acetoacetyl-CoA + NADPH  (cytosol)
   Genes: Soil777|Soil777.peg.3594 or Soil777|Soil777.peg.2416 or Soil777|Soil777.peg.3071 or Soil777|Soil777.peg.2630 or Soil777|Soil777.peg.3550 or Soil777|Soil777.peg.659 or Soil777|Soil777.peg.2299

473. MNXR113148_c
   Butanoyl-CoA + NADP+ <-> H+ + Crotonoyl-CoA + NADPH  (cytosol)
   Genes: Soil777|Soil777.peg.2955

474. MNXR114430_c
   H+ + 3-(Methylthio)propanoyl-CoA + ETF-Oxidized <-> 3-(Methylthio)acryloyl-CoA + ETF-Reduced  (cytosol)
   Genes: Soil777|Soil777.peg.3321

475. MNXR114430_c
   3-(Methylthio)propanoyl-CoA + FAD <-> 3-(Methylthio)acryloyl-CoA + FADH2  (cytosol)
   Genes: Soil777|Soil777.peg.3273

476. MNXR115026_c
   H+ + 2-Methylbutanoyl-CoA + ETF-Oxidized <-> Trans-2-Methylbut-2-enoyl-CoA + ETF-Reduced  (cytosol)
   Genes: Soil777|Soil777.peg.2520

477. MNXR114988_c
   H+ + H2O + dimethylamine + ETF-Oxidized <-> methylamine + Formaldehyde + ETF-Reduced  (cytosol)
   Genes: Soil777|Soil777.peg.4376

478. MNXR114989_c
   H+ + H2O + trimethylamine + ETF-Oxidized <-> Formaldehyde + dimethylamine + ETF-Reduced  (cytosol)
   Genes: Soil777|Soil777.peg.1400

479. MNXR118568_c
   H+ + Octanoyl-CoA (n-C8:0CoA) + ETF-Oxidized <-> Trans-Oct-2-enoyl-CoA + ETF-Reduced  (cytosol)
   Genes: Soil777|Soil777.peg.1461 or Soil777|Soil777.peg.958 or Soil777|Soil777.peg.1323 or Soil777|Soil777.peg.1154 or Soil777|Soil777.peg.2948 or Soil777|Soil777.peg.1234 or Soil777|Soil777.peg.2141 or Soil777|Soil777.peg.3487 or Soil777|Soil777.peg.4374 or Soil777|Soil777.peg.3590 or Soil777|Soil777.peg.2559

480. MNXR118590_c
   H+ + Dodecanoyl-CoA (n-C12:0CoA) + ETF-Oxidized <-> Trans-Dodec-2-enoyl-CoA + ETF-Reduced  (cytosol)
   Genes: Soil777|Soil777.peg.1633 or Soil777|Soil777.peg.1410 or Soil777|Soil777.peg.1292 or Soil777|Soil777.peg.3621 or Soil777|Soil777.peg.3557

481. MNXR118595_c
   H+ + Hexanoyl CoA + ETF-Oxidized <-> Trans-Hex-2-enoyl-CoA + ETF-Reduced  (cytosol)
   Genes: Soil777|Soil777.peg.3418 or Soil777|Soil777.peg.2965

482. MNXR116210_c
   H+ + cyclohexane-1-carbonyl-CoA + ETF-Oxidized <-> cyclohex-1-ene-1-carbonyl-CoA + ETF-Reduced  (cytosol)
   Genes: Soil777|Soil777.peg.375

483. MNXR113928_c
   cyclohexane-1-carbonyl-CoA + Electron-transferring flavoprotein <-> cyclohex-1-ene-1-carbonyl-CoA + Reduced electron-transferring flavoprotein  (cytosol)
   Genes: Soil777|Soil777.peg.1933

484. MNXR139277_c
   Propanoyl-CoA + Electron-transferring flavoprotein <-> Acrylyl CoA + Reduced electron-transferring flavoprotein  (cytosol)
   Genes: Soil777|Soil777.peg.521

485. MNXR139384_c
   (R)-benzylsuccinyl-CoA + 2 Electron-transferring flavoprotein <-> E-Phenylitaconyl-CoA + 2 Reduced electron-transferring flavoprotein  (cytosol)
   Genes: Soil777|Soil777.peg.838 or Soil777|Soil777.peg.1302 or Soil777|Soil777.peg.2393

486. MNXR112725_c
   (2S)-Methylsuccinyl-CoA + Electron-transferring flavoprotein <-> 2-methylfumaryl-CoA + Reduced electron-transferring flavoprotein  (cytosol)
   Genes: Soil777|Soil777.peg.1964

487. MNXR113456_c
   Glutaryl-CoA + Electron-transferring flavoprotein <-> (E)-glutaconyl-CoA + Reduced electron-transferring flavoprotein  (cytosol)
   Genes: Soil777|Soil777.peg.2677

488. MNXR109695_c
   Glutaryl-CoA + 2 an oxidized unknown electron carrier <-> Reduced acceptor + (E)-glutaconyl-CoA  (cytosol)
   Genes: Soil777|Soil777.peg.592

489. MNXR106691_c
   Nitrite + H2O + 2 an oxidized unknown electron carrier <-> Nitrate + Reduced acceptor  (cytosol)
   Genes: Soil777|Soil777.peg.4060

490. MNXR123174_c
   Nitrate + 2 a menaquinol -> Nitrite + 2 a menaquinone + H2O  (cytosol)
   Genes: Soil777|Soil777.peg.1401

491. MNXR139024_c
   Nitrite + H2O + 4 Ferricytochrome c C42H52FeN8O6S2 <-> 2 H+ + Nitrate + 6 Ferrocytochrome C  (cytosol)
   Genes: Soil777|Soil777.peg.1735

492. MNXR123388_c
   Ubiquinol + Nitrate -> Nitrite + Ubiquinone + H2O  (cytosol)
   Genes: Soil777|Soil777.peg.4013

493. MNXR139707_c
   Nitrate + Hydroquinone (C15603) <-> Nitrite + H2O + Quinone  (cytosol)
   Genes: Soil777|Soil777.peg.3418 or Soil777|Soil777.peg.2965

494. MNXR139852_c
   Carbon monoxide + H2O + Quinone <-> CO2 + Hydroquinone (C15603)  (cytosol)
   Genes: Soil777|Soil777.peg.2662

495. MNXR101913_c
   2 H+ + Nitrate + 4 Reduced ferredoxin -> Nitrite + H2O + 4 Oxidized ferredoxin  (cytosol)
   Genes: Soil777|Soil777.peg.3386 or Soil777|Soil777.peg.3461

496. MNXR114963_c
   Carbon monoxide + H2O + 2 Oxidized ferredoxin <-> 2 H+ + CO2 + 2 Reduced ferredoxin  (cytosol)
   Genes: Soil777|Soil777.peg.579

497. MNXR109914_c
   2 H+ + 1-hydroxy-2-methyl-2-(E)-butenyl 4-diphosphate + 2 Reduced ferredoxin -> H2O + Isopentenyl diphosphate + 2 Oxidized ferredoxin  (cytosol)
   Genes: Soil777|Soil777.peg.143

498. MNXR106859_c
   CoA + 2-Oxoglutarate + 4 Oxidized ferredoxin <-> H+ + CO2 + Succinyl-CoA + 4 Reduced ferredoxin  (cytosol)
   Genes: Soil777|Soil777.peg.3395

499. MNXR111778_c
   2 H+ + 1-hydroxy-2-methyl-2-(E)-butenyl 4-diphosphate + 2 Reduced ferredoxin -> Dimethylallyl diphosphate + H2O + 2 Oxidized ferredoxin  (cytosol)
   Genes: Soil777|Soil777.peg.681

500. MNXR100796_c
   Isopentenyl diphosphate <-> Dimethylallyl diphosphate  (cytosol)
   Genes: Soil777|Soil777.peg.333 and Soil777|Soil777.peg.334

501. MNXR103066_c
   CoA + Pyruvate + 4 Oxidized ferredoxin <-> H+ + CO2 + Acetyl-CoA + 4 Reduced ferredoxin  (cytosol)
   Genes: Soil777|Soil777.peg.1312

502. MNXR100551_c
   H2 + 4 Oxidized ferredoxin <-> 2 H+ + 4 Reduced ferredoxin  (cytosol)
   Genes: Soil777|Soil777.peg.3912

503. MNXR100245_c
   2 H+ + 2-Oxoglutarate + L-Glutamine + 4 Reduced ferredoxin -> 4 L-Glutamate + 4 Oxidized ferredoxin  (cytosol)
   Genes: Soil777|Soil777.peg.172 or Soil777|Soil777.peg.173 or Soil777|Soil777.peg.165

504. MNXR106860_c
   CoA + 2-Oxobutanoate + 4 Oxidized ferredoxin <-> H+ + CO2 + Propanoyl-CoA + 4 Reduced ferredoxin  (cytosol)
   Genes: Soil777|Soil777.peg.1292 or Soil777|Soil777.peg.3621 or Soil777|Soil777.peg.3380 or Soil777|Soil777.peg.3557 or Soil777|Soil777.peg.1200 or Soil777|Soil777.peg.642

505. MNXR104653_c
   8 H+ + 3 Sulfite + 12 Reduced ferredoxin -> 3 H2O + 12 Oxidized ferredoxin + hydrogen sulfide  (cytosol)
   Genes: Soil777|Soil777.peg.4060 or Soil777|Soil777.peg.738

506. MNXR138035_c
   O Acetyl L homoserine + hydrogen sulfide <-> H+ + Acetate + L-Homocysteine  (cytosol)
   Genes: Soil777|Soil777.peg.3625 or Soil777|Soil777.peg.2955

507. MNXR138591_c
   5-Methyltetrahydrofolate + L-Homocysteine -> H+ + L-Methionine + 5,6,7,8-Tetrahydrofolate  (cytosol)
   Genes: Soil777|Soil777.peg.1971 or Soil777|Soil777.peg.4122 or Soil777|Soil777.peg.4321

508. MNXR101407_c
   H2O + ATP + L-Methionine -> Diphosphate + S-Adenosyl-L-methionine + Phosphate  (cytosol)
   Genes: Soil777|Soil777.peg.1626 or Soil777|Soil777.peg.3941 or Soil777|Soil777.peg.4397

509. MNXR95455_c
   H+ + S-Adenosyl-L-methionine -> CO2 + S-Adenosylmethioninamine  (cytosol)
   Genes: Soil777|Soil777.peg.176

510. MNXR95860_c
   Putrescine + S-Adenosylmethioninamine -> H+ + Spermidine + 5-Methylthioadenosine  (cytosol)
   Genes: Soil777|Soil777.peg.3621

511. MNXR138642_c
   5-Methylthioadenosine + H2O -> Adenine + 5-Methylthio-D-ribose  (cytosol)
   Genes: Soil777|Soil777.peg.1259

512. MNXR138645_c
   ATP + 5-Methylthio-D-ribose -> H+ + 5-Methylthio-5-deoxy-D-ribose 1-phosphate + ADP  (cytosol)
   Genes: Soil777|Soil777.peg.3057

513. MNXR101759_c
   5-Methylthio-5-deoxy-D-ribose 1-phosphate <-> 5-Methylthio-5-deoxy-D-ribulose 1-phosphate  (cytosol)

514. MNXR125830_c
   5-Methylthio-5-deoxy-D-ribulose 1-phosphate -> 2,3-diketo-5-methylthio-1-phosphopentane + H2O  (cytosol)
   Genes: Soil777|Soil777.peg.259

515. MNXR126322_c
   2,3-diketo-5-methylthio-1-phosphopentane + H2O + O2 -> 2 H+ + 2-keto-4-methylthiobutyrate + Formate + Phosphate  (cytosol)
   Genes: Soil777|Soil777.peg.2773 or Soil777|Soil777.peg.707

516. MNXR95923_c
   2-keto-4-methylthiobutyrate + L-Glutamate -> 2-Oxoglutarate + L-Methionine  (cytosol)
   Genes: Soil777|Soil777.peg.4332

517. MNXR95655_c
   CoA + 2-Oxoglutarate + NAD+ -> NADH + CO2 + Succinyl-CoA  (cytosol)
   Genes: Soil777|Soil777.peg.3338 or Soil777|Soil777.peg.3660

518. MNXR101660_c
   Succinyl-CoA -> (S)-Methylmalonyl-CoA  (cytosol)
   Genes: Soil777|Soil777.peg.3637

519. MNXR101661_c
   Succinyl-CoA -> (R)-Methylmalonyl-CoA  (cytosol)
   Genes: Soil777|Soil777.peg.3637

520. MNXR108133_c
   CoA + methylmalonate + ATP <-> Diphosphate + AMP + (R)-Methylmalonyl-CoA  (cytosol)
   Genes: Soil777|Soil777.peg.3386 or Soil777|Soil777.peg.3461

521. MNXR104542_c
   H+ + NADPH + Succinyl-CoA <-> CoA + Succinic semialdehyde + NADP+  (cytosol)
   Genes: Soil777|Soil777.peg.1549

522. MNXR104540_c
   Succinic semialdehyde + H2O + NAD+ -> 2 H+ + NADH + Succinate  (cytosol)
   Genes: none (spontaneous)

523. O-succinylhomoserine lyase (methanethiol) (RXN-18602_c)
   methanethiol + O-Succinyl-L-homoserine <-> H+ + Succinate + L-Methionine  (cytosol)
   Genes: Soil777|Soil777.peg.308

524. MNXR138828_c
   O-Succinyl-L-homoserine + Hydrogen sulfide <-> H+ + Succinate + L-Homocysteine  (cytosol)
   Genes: Soil777|Soil777.peg.592

525. MNXR140088_c
   L-Homocysteine + a 5-methyltetrahydrofolate -> L-Methionine + Tetrahydrofolate  (cytosol)
   Genes: Soil777|Soil777.peg.838 or Soil777|Soil777.peg.2283 or Soil777|Soil777.peg.2393

526. MNXR101479_c
   Hydrogen peroxide + L-Methionine -> H2O + L-Methionine Sulfoxide  (cytosol)
   Genes: Soil777|Soil777.peg.2727 or Soil777|Soil777.peg.605

527. MNXR138590_c
   Hydrogen peroxide + L-Methionine -> H2O + L-methionine-R-sulfoxide  (cytosol)
   Genes: Soil777|Soil777.peg.1971 or Soil777|Soil777.peg.3254 or Soil777|Soil777.peg.4122 or (Soil777|Soil777.peg.1971 and Soil777|Soil777.peg.4095) or (Soil777|Soil777.peg.4095 and Soil777|Soil777.peg.4122)

528. MNXR138594_c
   L-methionine-R-sulfoxide + Reduced thioredoxin -> Oxidized thioredoxin + H2O + L-Methionine  (cytosol)
   Genes: Soil777|Soil777.peg.4443 or Soil777|Soil777.peg.4506

529. MNXR100578_c
   S Methyl L methionine + Homocysteine <-> H+ + 2 L-Methionine  (cytosol)
   Genes: Soil777|Soil777.peg.1027 or Soil777|Soil777.peg.982

530. MNXR141853_c
   Homocysteine + 5-Methyltetrahydrofolate <-> L-Methionine + Tetrahydrofolate  (cytosol)
   Genes: Soil777|Soil777.peg.3638

531. MNXR119519_c
   2-keto-4-methylthiobutyrate + L-Glutamine <-> 2-oxoglutaramate + L-Methionine  (cytosol)
   Genes: Soil777|Soil777.peg.1308

532. MNXR105306_c
   H2O + 2-oxoglutaramate -> 2 Ammonium + 2-Oxoglutarate  (cytosol)
   Genes: Soil777|Soil777.peg.4344

533. MNXR100289_c
   H+ + NADH + 2-Oxoglutarate + L-Glutamine -> NAD+ + 2 L-Glutamate  (cytosol)
   Genes: Soil777|Soil777.peg.490

534. MNXR138234_c
   ATP + L-Glutamate + Dihydropteroate -> H+ + 7,8-Dihydrofolate + ADP + Phosphate  (cytosol)
   Genes: Soil777|Soil777.peg.1475

535. MNXR97401_c
   H+ + 7,8-Dihydrofolate + NADPH <-> NADP+ + 5,6,7,8-Tetrahydrofolate  (cytosol)

536. MNXR99672_c
   ATP + Formate + 5,6,7,8-Tetrahydrofolate -> 10-Formyltetrahydrofolate + ADP + Phosphate  (cytosol)

537. MNXR99669_c
   H2O + 10-Formyltetrahydrofolate -> H+ + Formate + 5,6,7,8-Tetrahydrofolate  (cytosol)
   Genes: Soil777|Soil777.peg.1589

538. MNXR95640_c
   ATP + 5-Amino-1-(5-Phospho-D-ribosyl)imidazole-4-carboxamide + Formate -> 5-Formamido-1-(5-phospho-D-ribosyl)imidazole-4-carboxamide + ADP + Phosphate  (cytosol)
   Genes: (Soil777|Soil777.peg.1346 and Soil777|Soil777.peg.1347) or (Soil777|Soil777.peg.1346 and Soil777|Soil777.peg.4485)

539. MNXR99475_c
   Formate + NAD+ -> NADH + CO2  (cytosol)
   Genes: Soil777|Soil777.peg.4330

540. MNXR99616_c
   Oxalate + Formyl-CoA <-> Formate + Oxalyl-CoA  (cytosol)
   Genes: Soil777|Soil777.peg.1575 and Soil777|Soil777.peg.1576

541. MNXR101945_c
   N-Formyl-L-glutamate + H2O <-> Formate + L-Glutamate  (cytosol)
   Genes: Soil777|Soil777.peg.580

542. MNXR138945_c
   H2O + Formamidopyrimidine nucleoside triphosphate <-> H+ + 2 5 Diaminopyrimidine nucleoside triphosphate + Formate  (cytosol)
   Genes: Soil777|Soil777.peg.2434

543. MNXR105383_c
   2 5 Diaminopyrimidine nucleoside triphosphate <-> 2 5 Diamino 6 5 triphosphoryl 3 4 trihydroxy 2 oxopentyl amino 4 oxopyrimidine  (cytosol)
   Genes: Soil777|Soil777.peg.3594 or Soil777|Soil777.peg.2416 or Soil777|Soil777.peg.659 or Soil777|Soil777.peg.3071 or Soil777|Soil777.peg.3597 or Soil777|Soil777.peg.2299 or Soil777|Soil777.peg.3550 or Soil777|Soil777.peg.3612 or Soil777|Soil777.peg.3825 or Soil777|Soil777.peg.1367 or Soil777|Soil777.peg.2630

544. MNXR105370_c
   2 5 Diamino 6 5 triphosphoryl 3 4 trihydroxy 2 oxopentyl amino 4 oxopyrimidine -> H2O + 7 8 Dihydroneopterin 3 triphosphate  (cytosol)
   Genes: Soil777|Soil777.peg.3345

545. MNXR139295_c
   3 H2O + 7 8 Dihydroneopterin 3 triphosphate -> 3 H+ + Dihydroneopterin + 3 Phosphate  (cytosol)
   Genes: Soil777|Soil777.peg.2684 or Soil777|Soil777.peg.634 or Soil777|Soil777.peg.2456 or Soil777|Soil777.peg.3830 or Soil777|Soil777.peg.3591 or Soil777|Soil777.peg.2391 or Soil777|Soil777.peg.3775 or Soil777|Soil777.peg.2678 or Soil777|Soil777.peg.3628 or Soil777|Soil777.peg.4264 or Soil777|Soil777.peg.592 or Soil777|Soil777.peg.2277 or Soil777|Soil777.peg.2397

546. MNXR138235_c
   Dihydroneopterin -> 2 Amino 4 hydroxy 6 hydroxymethyl 7 8 dihydropteridine C7H9N5O2 + Glycolaldehyde  (cytosol)
   Genes: Soil777|Soil777.peg.3846

547. MNXR138523_c
   2 Amino 4 hydroxy 6 hydroxymethyl 7 8 dihydropteridine C7H9N5O2 + ATP -> H+ + AMP + 2 Amino 4 hydroxy 6 hydroxymethyl 7 8 dihydropteridine diphosphate C7H8N5O8P2  (cytosol)
   Genes: Soil777|Soil777.peg.2513

548. MNXR138353_c
   4-Aminobenzoate + 2 Amino 4 hydroxy 6 hydroxymethyl 7 8 dihydropteridine diphosphate C7H8N5O8P2 -> Diphosphate + Dihydropteroate  (cytosol)
   Genes: Soil777|Soil777.peg.1933 or Soil777|Soil777.peg.3586

549. MNXR139168_c
   4-Aminobenzoate + 6-hydroxymethyl dihydropterin <-> H2O + Dihydropteroate  (cytosol)
   Genes: Soil777|Soil777.peg.4419

550. MNXR141999_c
   ATP + 6-hydroxymethyl dihydropterin <-> H+ + AMP + 2 Amino 4 hydroxy 6 hydroxymethyl 7 8 dihydropteridine diphosphate C7H8N5O8P2  (cytosol)
   Genes: Soil777|Soil777.peg.3914 or (Soil777|Soil777.peg.3406 and Soil777|Soil777.peg.3912)

551. MNXR125603_c
   Dihydroneopterin <-> Glycolaldehyde + 6-hydroxymethyl dihydropterin  (cytosol)
   Genes: Soil777|Soil777.peg.3846 or Soil777|Soil777.peg.3848

552. MNXR100060_c
   H2O + Glycolaldehyde + NAD+ -> 2 H+ + NADH + Glycolate  (cytosol)
   Genes: Soil777|Soil777.peg.1312 or Soil777|Soil777.peg.3712

553. MNXR100338_c
   Glycolate + O2 -> Hydrogen peroxide + Glyoxylate  (cytosol)
   Genes: Soil777|Soil777.peg.223 or Soil777|Soil777.peg.312 or (Soil777|Soil777.peg.222 and Soil777|Soil777.peg.223)

554. MNXR100304_c
   H2O + Glyoxylate + NAD+ -> 2 H+ + NADH + Oxalate  (cytosol)
   Genes: Soil777|Soil777.peg.1480 or Soil777|Soil777.peg.1642 or Soil777|Soil777.peg.552 or Soil777|Soil777.peg.638 or (Soil777|Soil777.peg.1635 and Soil777|Soil777.peg.1636) or (Soil777|Soil777.peg.1480 and Soil777|Soil777.peg.1481 and Soil777|Soil777.peg.1482) or (Soil777|Soil777.peg.1635 and Soil777|Soil777.peg.1636 and Soil777|Soil777.peg.1637)

555. MNXR102233_c
   H+ + Oxalate -> CO2 + Formate  (cytosol)
   Genes: Soil777|Soil777.peg.3859

556. MNXR139016_c
   ATP + Formate + Tetrahydrofolate <-> 10-Formyltetrahydrofolate + ADP + Phosphate  (cytosol)
   Genes: Soil777|Soil777.peg.857

557. MNXR99623_c
   10-Formyltetrahydrofolate + N1-(5-Phospho-D-ribosyl)glycinamide <-> H+ + N2-Formyl-N1-(5-phospho-D-ribosyl)glycinamide + 5,6,7,8-Tetrahydrofolate  (cytosol)
   Genes: Soil777|Soil777.peg.3272 or Soil777|Soil777.peg.3712

558. MNXR138721_c
   H2O + ATP + L-Glutamine + N2-Formyl-N1-(5-phospho-D-ribosyl)glycinamide -> H+ + 2-(Formamido)-N1-(5-phospho-D-ribosyl)acetamidine + ADP + L-Glutamate + Phosphate  (cytosol)
   Genes: Soil777|Soil777.peg.817

559. MNXR138720_c
   ATP + 2-(Formamido)-N1-(5-phospho-D-ribosyl)acetamidine -> 2 H+ + 5-amino-1-(5-phospho-D-ribosyl)imidazole + ADP + Phosphate  (cytosol)
   Genes: Soil777|Soil777.peg.3875

560. MNXR95644_c
   5-amino-1-(5-phospho-D-ribosyl)imidazole + ATP + Bicarbonate -> H+ + 5-phosphoribosyl-5-carboxyaminoimidazole + ADP + Phosphate  (cytosol)

561. MNXR95645_c
   5-amino-1-(5-phospho-D-ribosyl)imidazole-4-carboxylate <-> 5-phosphoribosyl-5-carboxyaminoimidazole  (cytosol)
   Genes: Soil777|Soil777.peg.2894

562. MNXR95646_c
   CO2 + 5-amino-1-(5-phospho-D-ribosyl)imidazole <-> H+ + 5-amino-1-(5-phospho-D-ribosyl)imidazole-4-carboxylate  (cytosol)
   Genes: Soil777|Soil777.peg.3712

563. MNXR108987_c
   ATP + L-Aspartate + 5-amino-1-(5-phospho-D-ribosyl)imidazole-4-carboxylate -> H+ + (S)-2-[5-Amino-1-(5-phospho-D-ribosyl)imidazole-4-carboxamido]succinate + ADP + Phosphate  (cytosol)

564. MNXR108735_c
   H+ + 5-amino-1-(5-phospho-D-ribosyl)imidazole-4-carboxylate -> CO2 + AIR  (cytosol)
   Genes: Soil777|Soil777.peg.2504

565. MNXR134814_c
   ATP + AIR + Bicarbonate -> H+ + 5-amino-1-(5-phospho-D-ribosyl)imidazole-4-carboxylate + ADP + Phosphate  (cytosol)
   Genes: Soil777|Soil777.peg.2677

566. MNXR103158_c
   ATP + L-Aspartate + 5-amino-1-(5-phospho-D-ribosyl)imidazole-4-carboxylate -> H+ + ADP + Phosphate + SAICAR  (cytosol)
   Genes: Soil777|Soil777.peg.361

567. MNXR95494_c
   SAICAR <-> H+ + 5-Amino-1-(5-Phospho-D-ribosyl)imidazole-4-carboxamide + Fumarate  (cytosol)
   Genes: Soil777|Soil777.peg.1264

568. MNXR96093_c
   L-Aspartate + Fumarate -> H+ + Succinate + Iminoaspartate  (cytosol)
   Genes: Soil777|Soil777.peg.1973 or Soil777|Soil777.peg.2188 or Soil777|Soil777.peg.365 or Soil777|Soil777.peg.673

569. MNXR116240_c
   2 a menaquinol + Fumarate <-> 2 a menaquinone + Succinate  (cytosol)
   Genes: Soil777|Soil777.peg.1199 or Soil777|Soil777.peg.3381

570. MNXR123317_c
   2 a menaquinone + (S)-Dihydroorotate -> Orotate + 2 a menaquinol  (cytosol)
   Genes: Soil777|Soil777.peg.3791

571. MNXR102231_c
   Diphosphate + Orotidine 5'-phosphate <-> Orotate + 5-Phospho-alpha-D-ribose 1-diphosphate  (cytosol)
   Genes: Soil777|Soil777.peg.3045 and Soil777|Soil777.peg.659

572. MNXR95842_c
   Anthranilate + 5-Phospho-alpha-D-ribose 1-diphosphate <-> Diphosphate + N-(5-Phospho-D-ribosyl)anthranilate  (cytosol)
   Genes: Soil777|Soil777.peg.832

573. MNXR103156_c
   N-(5-Phospho-D-ribosyl)anthranilate -> 1-(2-Carboxyphenylamino)-1-deoxy-D-ribulose 5-phosphate  (cytosol)
   Genes: Soil777|Soil777.peg.835

574. MNXR100814_c
   H+ + 1-(2-Carboxyphenylamino)-1-deoxy-D-ribulose 5-phosphate -> CO2 + H2O + C'-(3-Indolyl)-glycerol 3-phosphate  (cytosol)
   Genes: Soil777|Soil777.peg.1258

575. MNXR104343_c
   L-Serine + C'-(3-Indolyl)-glycerol 3-phosphate -> H2O + Glyceraldehyde 3-phosphate + L-Tryptophan  (cytosol)
   Genes: Soil777|Soil777.peg.3581 or Soil777|Soil777.peg.365

576. MNXR99459_c
   D-Fructose 1,6-bisphosphate <-> Glyceraldehyde 3-phosphate + Dihydroxyacetone phosphate  (cytosol)
   Genes: Soil777|Soil777.peg.233 or (Soil777|Soil777.peg.1596 and Soil777|Soil777.peg.3251)

577. MNXR100040_c
   Glyceraldehyde 3-phosphate + NAD+ + Phosphate <-> H+ + NADH + 3-Phospho-D-glyceroyl phosphate  (cytosol)
   Genes: Soil777|Soil777.peg.1292

578. MNXR102538_c
   3-Phospho-D-glycerate + ATP <-> 3-Phospho-D-glyceroyl phosphate + ADP  (cytosol)
   Genes: Soil777|Soil777.peg.2162 or Soil777|Soil777.peg.2828 or Soil777|Soil777.peg.3653

579. MNXR141087_c
   3 Phosphoglycerate + ATP <-> 3-Phospho-D-glyceroyl phosphate + ADP  (cytosol)
   Genes: Soil777|Soil777.peg.3406 or (Soil777|Soil777.peg.3914 and Soil777|Soil777.peg.3912)

580. MNXR141892_c
   H2O + 3-Phospho-D-glyceroyl phosphate -> H+ + 3 Phosphoglycerate + Phosphate  (cytosol)
   Genes: Soil777|Soil777.peg.382

581. MNXR141891_c
   ATP + Glycerate <-> H+ + 3 Phosphoglycerate + ADP  (cytosol)
   Genes: Soil777|Soil777.peg.373

582. MNXR133115_c
   D-Glycerate 2-phosphate <-> 3 Phosphoglycerate  (cytosol)
   Genes: Soil777|Soil777.peg.969 or Soil777|Soil777.peg.3920 or Soil777|Soil777.peg.2296 or Soil777|Soil777.peg.1302 or Soil777|Soil777.peg.2953 or Soil777|Soil777.peg.3928 or Soil777|Soil777.peg.1216 or Soil777|Soil777.peg.2362 or Soil777|Soil777.peg.2393 or Soil777|Soil777.peg.4258 or Soil777|Soil777.peg.2283 or Soil777|Soil777.peg.143 or Soil777|Soil777.peg.1521 or Soil777|Soil777.peg.3065 or Soil777|Soil777.peg.2772 or Soil777|Soil777.peg.838 or Soil777|Soil777.peg.3610

583. MNXR132639_c
   3 Phosphoglycerate + NAD+ <-> H+ + NADH + 3-Phosphohydroxypyruvate  (cytosol)
   Genes: Soil777|Soil777.peg.2890 and Soil777|Soil777.peg.3278

584. MNXR103225_c
   3-Phosphohydroxypyruvate + L-Glutamate -> 2-Oxoglutarate + O-Phospho-L-serine  (cytosol)

585. MNXR100291_c
   H+ + 2-Oxoglutarate + L-Glutamine + NADPH -> NADP+ + 2 L-Glutamate  (cytosol)
   Genes: Soil777|Soil777.peg.2275

586. MNXR100024_c
   Ammonium + ATP + L-Glutamate -> H+ + L-Glutamine + ADP + Phosphate  (cytosol)
   Genes: Soil777|Soil777.peg.3101

587. MNXR95843_c
   Chorismate + L-Glutamine -> H+ + Anthranilate + Pyruvate + L-Glutamate  (cytosol)
   Genes: Soil777|Soil777.peg.832

588. MNXR95844_c
   Ammonium + Chorismate <-> H+ + Anthranilate + H2O + Pyruvate  (cytosol)
   Genes: Soil777|Soil777.peg.1323 or Soil777|Soil777.peg.3491 or Soil777|Soil777.peg.3487

589. MNXR103107_c
   Pyruvate + ATP + Phosphate -> H+ + Diphosphate + AMP + Phosphoenolpyruvate  (cytosol)
   Genes: Soil777|Soil777.peg.2844 or Soil777|Soil777.peg.891

590. MNXR106653_c
   ITP + Oxaloacetate <-> CO2 + IDP + Phosphoenolpyruvate  (cytosol)
   Genes: Soil777|Soil777.peg.3912

591. MNXR95453_c
   AMP + ITP <-> IDP + ADP  (cytosol)
   Genes: Soil777|Soil777.peg.176

592. MNXR101941_c
   ATP + IDP -> ITP + ADP  (cytosol)
   Genes: Soil777|Soil777.peg.3992

593. MNXR100885_c
   Cytidine + ITP -> H+ + CMP + IDP  (cytosol)
   Genes: (Soil777|Soil777.peg.1419 and Soil777|Soil777.peg.3912) or (Soil777|Soil777.peg.3912 and Soil777|Soil777.peg.592)

594. MNXR108041_c
   ITP + D Tagatose 6 phosphate <-> D Tagatose 1 6 biphosphate + IDP  (cytosol)
   Genes: Soil777|Soil777.peg.3085

595. MNXR108039_c
   CTP + D Tagatose 6 phosphate <-> D Tagatose 1 6 biphosphate + CDP  (cytosol)
   Genes: Soil777|Soil777.peg.1510

596. MNXR108040_c
   UTP + D Tagatose 6 phosphate <-> D Tagatose 1 6 biphosphate + 2 UDP  (cytosol)
   Genes: Soil777|Soil777.peg.1510

597. MNXR101936_c
   CDP + ATP -> CTP + ADP  (cytosol)
   Genes: Soil777|Soil777.peg.327

598. MNXR97154_c
   H+ + CTP + 1,2-didodecanoyl-sn-glycerol 3-phosphate -> Diphosphate + CDP-1,2-didodecanoylglycerol  (cytosol)
   Genes: Soil777|Soil777.peg.271

599. MNXR102589_c
   CDP-1,2-didodecanoylglycerol + Glycerol 3-phosphate -> H+ + CMP + Phosphatidylglycerophosphate (didodecanoyl, n-C12:0)  (cytosol)
   Genes: Soil777|Soil777.peg.2865 or Soil777|Soil777.peg.3282

600. MNXR97155_c
   H+ + 1,2-ditetradecanoyl-sn-glycerol 3-phosphate + CTP -> Diphosphate + CDP-1,2-ditetradecanoylglycerol  (cytosol)

601. MNXR102590_c
   CDP-1,2-ditetradecanoylglycerol + Glycerol 3-phosphate -> H+ + CMP + Phosphatidylglycerophosphate (ditetradecanoyl, n-C14:0)  (cytosol)

602. MNXR97156_c
   H+ + CTP + 1,2-ditetradec-7-enoyl-sn-glycerol 3-phosphate -> Diphosphate + CDP-1,2-ditetradec-7-enoylglycerol  (cytosol)

603. MNXR102591_c
   CDP-1,2-ditetradec-7-enoylglycerol + Glycerol 3-phosphate -> H+ + CMP + Phosphatidylglycerophosphate (ditetradec-7-enoyl, n-C14:1)  (cytosol)

604. MNXR97157_c
   H+ + 1,2-dihexadecanoyl-sn-glycerol 3-phosphate + CTP -> Diphosphate + CDP-1,2-dihexadecanoylglycerol  (cytosol)

605. MNXR102592_c
   CDP-1,2-dihexadecanoylglycerol + Glycerol 3-phosphate -> H+ + CMP + Phosphatidylglycerophosphate (dihexadecanoyl, n-C16:0)  (cytosol)

606. MNXR97159_c
   H+ + CTP + 1,2-dihexadec-9-enoyl-sn-glycerol 3-phosphate -> Diphosphate + CDP-1,2-dihexadec-9-enoylglycerol  (cytosol)
   Genes: none (spontaneous)

607. MNXR102594_c
   CDP-1,2-dihexadec-9-enoylglycerol + Glycerol 3-phosphate -> H+ + CMP + Phosphatidylglycerophosphate (dihexadec-9-enoyl, n-C16:1)  (cytosol)
   Genes: (Soil777|Soil777.peg.1926 and Soil777|Soil777.peg.2244 and Soil777|Soil777.peg.2245) or (Soil777|Soil777.peg.209 and Soil777|Soil777.peg.211 and Soil777|Soil777.peg.212) or (Soil777|Soil777.peg.209 and Soil777|Soil777.peg.210 and Soil777|Soil777.peg.212 and Soil777|Soil777.peg.213) or (Soil777|Soil777.peg.209 and Soil777|Soil777.peg.211 and Soil777|Soil777.peg.212 and Soil777|Soil777.peg.213)

608. MNXR97202_c
   H+ + H2O + CTP -> UTP + Ammonium  (cytosol)
   Genes: Soil777|Soil777.peg.1788

609. MNXR96944_c
   UTP + Ammonium + ATP -> 2 H+ + CTP + ADP + Phosphate  (cytosol)
   Genes: Soil777|Soil777.peg.1855

610. MNXR102045_c
   H2O + CTP -> H+ + CDP + Phosphate  (cytosol)
   Genes: Soil777|Soil777.peg.549

611. MNXR102053_c
   H2O + CTP -> H+ + Diphosphate + CMP  (cytosol)
   Genes: Soil777|Soil777.peg.1660 or Soil777|Soil777.peg.4048 or Soil777|Soil777.peg.803

612. MNXR103119_c
   D-4'-Phosphopantothenate + L-Cysteine + CTP -> H+ + Diphosphate + CMP + N-((R)-4-Phosphopantothenoyl)-L-cysteine  (cytosol)
   Genes: Soil777|Soil777.peg.2099

613. MNXR138714_c
   H+ + N-((R)-4-Phosphopantothenoyl)-L-cysteine -> CO2 + Pantetheine 4'-phosphate  (cytosol)
   Genes: Soil777|Soil777.peg.2434 or Soil777|Soil777.peg.4256

614. MNXR138056_c
   H+ + ATP + Pantetheine 4'-phosphate -> Diphosphate + Dephospho-CoA  (cytosol)

615. MNXR97762_c
   ATP + Dephospho-CoA -> H+ + CoA + ADP  (cytosol)

616. MNXR141973_c
   ATP + Phosphopantetheine <-> Diphosphate + Dephospho-CoA  (cytosol)
   Genes: Soil777|Soil777.peg.4423

617. MNXR141985_c
   H+ + N-((R)-4-Phosphopantothenoyl)-L-cysteine -> CO2 + Phosphopantetheine  (cytosol)
   Genes: Soil777|Soil777.peg.3718

618. MNXR103098_c
   H+ + N-((R)-4-Phosphopantothenoyl)-L-cysteine -> CO2 + 4'-phosphopantetheine  (cytosol)
   Genes: Soil777|Soil777.peg.4141

619. MNXR95892_c
   H+ + ATP + 4'-phosphopantetheine -> Diphosphate + Dephospho-CoA  (cytosol)
   Genes: Soil777|Soil777.peg.4369

620. MNXR95402_c
   CoA + H2O <-> 2 H+ + 4'-phosphopantetheine + Adenosine 3',5'-bisphosphate  (cytosol)
   Genes: Soil777|Soil777.peg.1285

621. MNXR96321_c
   H2O + Adenosine 3',5'-bisphosphate -> AMP + Phosphate  (cytosol)

622. MNXR104076_c
   CTP + Reduced thioredoxin -> Oxidized thioredoxin + H2O + DCTP  (cytosol)

623. MNXR97201_c
   H+ + H2O + DCTP -> Ammonium + DUTP  (cytosol)
   Genes: Soil777|Soil777.peg.4319

624. MNXR97822_c
   H2O + DUTP -> H+ + Diphosphate + DUMP  (cytosol)

625. MNXR104889_c
   5,10-Methylenetetrahydrofolate + DUMP -> DTMP + 7,8-Dihydrofolate  (cytosol)